One subsystem of AGORA2 Escherichia coli KTE234, a genome-scale metabolic model of Escherichia coli KTE234, version 2.01: 6 reactions and 5 genes.

1. CMP-N-acetylneuraminate:alpha-N-acetylneuraminyl-2,3-beta-D-galactoside alpha-2,8-N-acetylneuraminyltransferase
   CMP-N-acetyl-beta-neuraminate(2-) + alpha-N-acetylneuraminosyl-(2->3)-beta-D-galactosyl-(1->4)-beta-D-glucosylceramide(1-) <=> CMP + GD3 + proton  (cytosol)
   Genes: A193_RS17820

2. CMP-N-acetylneuraminate:alpha-N-acetylneuraminyl-2,3-beta-D-galactoside alpha-2,8-N-acetylneuraminyltransferase
   alpha-N-Acetylneuraminyl-2,3-beta-D-galactosyl-R + CMP-N-acetyl-beta-neuraminate(2-) <=> alpha-N-Acetylneuraminyl-2,8-alpha-N-acetylneuraminyl-2,3-beta-D- galactosyl-R + CMP + proton  (cytosol)
   Genes: A193_RS17820

3. Acylneuraminyl hydrolase
   N-acetylneuraminate + GT1b <=> GQ1 + Water  (cytosol)
   Genes: WP_000871504.1

4. Acylneuraminyl hydrolase
   N-acetylneuraminate + D-galactosyl-N-acylsphingosine + proton <=> N-Acetylneuraminyl-Galactosylceramide + Water  (cytosol)
   Genes: WP_000871504.1

5. D-Galactosyl-N-acetyl-D-galactosaminyl-(N-acetylneuraminyl)-D- galactosyl-D-glucosylceramide galactohydrolase
   ganglioside GM1 + Water <=> N-Acetyl-D-galactosaminyl-1,4-beta-N-acetylneuraminyl-2,3-alpha-D- galactosyl-1,4-beta-D-glucosylceramide + D-Galactose  (cytosol)
   Genes: A193_RS18170

6. UDP-alpha-D-galactose:D-galactosyl-(1->4)-beta-D-glucosyl-R 3-beta-galactosyltransferase
   D-Galactosyl-1,4-beta-D-glucosyl-R + UDP-D-galactose(2-) <=> D-Galactosyl-1,3-beta-D-galactosyl-1,4-beta-D-glucosyl-R + proton + UDP  (cytosol)
   Genes: WP_000139667.1 or A193_RS18800

Subsystem: N-glycan degradation